One subsystem of Escherichia_41 (cgj-tang/MAMBO_MCMC_run), a genome-scale metabolic model of an organism or community that the file does not name: 13 reactions and 12 genes.
The model file names no subsystems; reactions are grouped by the subsystem or pathway that their identifiers have in BiGG, VMH, KEGG or MetaCyc, so a group may be only a fragment of its pathway.

1. Acetyl-CoA:D-glucosamine-1-phosphate N-acetyltransferase, EC 2.3.1.157
   Acetyl-CoA + D-Glucosamine1-phosphate → CoA + H+ + N-Acetyl-D-glucosamine1-phosphate  (cytosol_0)
   Genes: (kb|g.2945.peg.1156) and (kb|g.2945.peg.1156)

2. UTP:N-acetyl-alpha-D-glucosamine-1-phosphate uridylyltransferase, EC 2.7.7.23
   UTP + N-Acetyl-D-glucosamine1-phosphate ⇌ PPi + UDP-N-acetylglucosamine  (cytosol_0)
   Genes: (kb|g.2945.peg.1156) and (kb|g.2945.peg.1156)

3. Phosphoenolpyruvate:UDP-N-acetyl-D-glucosamine, EC 2.5.1.7
   UDP-N-acetylglucosamine + Phosphoenolpyruvate ⇌ Phosphate + H+ + UDP-N-acetylglucosamine enolpyruvate  (cytosol_0)
   Genes: kb|g.2945.peg.1085

4. UDP-N-acetylmuramate:NADP+ oxidoreductase, EC 1.1.1.158, 1.3.1.98
   NADP + UDP-MurNAc ⇌ NADPH + H+ + UDP-N-acetylglucosamine enolpyruvate  (cytosol_0)
   Genes: kb|g.2945.peg.4290

5. UDP-N-acetyl-D-glucosamine 4-epimerase, EC 5.1.3.2, 5.1.3.7
   UDP-N-acetylglucosamine ⇌ UDP-N-acetyl-D-galactosamine  (cytosol_0)
   Genes: (kb|g.2945.peg.427) or ((kb|g.2945.peg.427) or (kb|g.2945.peg.365))

6. UDP-N-acetyl-D-glucosamine 2-epimerase, EC 3.2.1.183, 5.1.3.14
   H2O + UDP-N-acetylglucosamine → UDP + N-Acetyl-D-mannosamine  (cytosol_0)
   Genes: kb|g.2945.peg.2216

7. N-Acetylneuraminate pyruvate-lyase, EC 2.7.1.59, 4.1.3.3, 4.2.1.66
   Neu5Ac ⇌ Pyruvate + N-Acetyl-D-mannosamine  (cytosol_0)
   Genes: kb|g.2945.peg.1947

8. ATP:N-acyl-D-mannosamine 6-phosphotransferase, EC 2.7.1.60
   ATP + N-Acetyl-D-mannosamine ⇌ ADP + N-Acetylmannosamine 6-phosphate  (cytosol_0)
   Genes: kb|g.2945.peg.1878

9. N-Acetyl-D-glucosamine 6-phosphate 2-epimerase, EC 5.1.3.9
   N-Acetyl-D-glucosamine 6-phosphate ⇌ N-Acetylmannosamine 6-phosphate  (cytosol_0)
   Genes: kb|g.2945.peg.1815

10. UDP-N-acetyl-D-glucosamine 2-epimerase, EC 5.1.3.14
   UDP-N-acetylglucosamine ⇌ UDP-N-acetyl-D-mannosamine  (cytosol_0)
   Genes: kb|g.2945.peg.2216

11. D-Glucosamine 1-phosphate 1,6-phosphomutase, EC 5.4.2.10
   D-Glucosamine1-phosphate ⇌ D-Glucosamine phosphate  (cytosol_0)
   Genes: kb|g.2945.peg.1382

12. D-Glucosamine-6-phosphate ketol-isomerase(deaminating), EC 3.5.99.6
   H2O + D-Glucosamine phosphate → NH3 + D-fructose-6-phosphate  (cytosol_0)
   Genes: kb|g.2945.peg.1008

13. N-Acetyl-D-glucosamine-6-phosphate amidohydrolase, EC 3.5.1.25
   H2O + N-Acetyl-D-glucosamine 6-phosphate ⇌ Acetate + D-Glucosamine phosphate  (cytosol_0)
   Genes: kb|g.2945.peg.1143

Genes: kb|g.2945.peg.1156, kb|g.2945.peg.1815, kb|g.2945.peg.1085, kb|g.2945.peg.427, kb|g.2945.peg.365, kb|g.2945.peg.1947, kb|g.2945.peg.1382, kb|g.2945.peg.1008, kb|g.2945.peg.2216, kb|g.2945.peg.1143, kb|g.2945.peg.1878, kb|g.2945.peg.4290

Subsystem: Amino sugar and nucleotide sugar metabolism